# Metabolic pathways - Brevundimonas nasdae (part 1 of 7)
KEGG pathway bnd01100
Organism: Brevundimonas nasdae (Prokaryotes > Bacteria > Alphaproteobacteria > Brevundimonas)
Projected from a reference pathway through KEGG orthologs, so not all of it need apply to this organism.
Class: Pathway map

Fatty acid biosynthesis, elongation (module M00083, complete in this genome)
1) Acetyl-[acyl-carrier protein] + Malonyl-[acyl-carrier protein] <=> Acetoacetyl-[acp]. Acetyl-[acyl-carrier protein] + Malonyl-[acyl-carrier protein] <=> Acetoacetyl-[acp] + CO2 + Acyl-carrier protein (R04355, EC 2.3.1.179, 2.3.1.41). Catalysed by 3-oxoacyl-[acyl-carrier-protein] synthase I: fabB (KWG56_15430); 3-oxoacyl-[acyl-carrier-protein] synthase II: fabF (KWG56_03775).
2) Acetoacetyl-[acp] <=> (3R)-3-Hydroxybutanoyl-[acyl-carrier protein]. (3R)-3-Hydroxybutanoyl-[acyl-carrier protein] + NADP+ <=> Acetoacetyl-[acp] + NADPH + H+ (R04533, EC 1.1.1.100). Catalysed by 3-oxoacyl-[acyl-carrier protein] reductase: fabG (KWG56_03765), KWG56_09905, KWG56_10935, KWG56_15285, KWG56_16510.
3) (3R)-3-Hydroxybutanoyl-[acyl-carrier protein] <=> But-2-enoyl-[acyl-carrier protein]. (3R)-3-Hydroxybutanoyl-[acyl-carrier protein] <=> But-2-enoyl-[acyl-carrier protein] + H2O (R04428, EC 4.2.1.59). Catalysed by 3-hydroxyacyl-[acyl-carrier protein] dehydratase / trans-2-decenoyl-[acyl-carrier protein] isomerase: fabA (KWG56_15435); 3-hydroxyacyl-[acyl-carrier-protein] dehydratase: fabZ (KWG56_04790).
4) But-2-enoyl-[acyl-carrier protein] <=> Butyryl-[acp]. Butyryl-[acp] + NAD+ <=> But-2-enoyl-[acyl-carrier protein] + NADH + H+ (R04429, EC 1.3.1.9). Catalysed by enoyl-[acyl-carrier protein] reductase I: KWG56_17080. Alternatively: Butyryl-[acp] + NADP+ <=> But-2-enoyl-[acyl-carrier protein] + NADPH + H+ (R04430, EC 1.3.1.10). Catalysed by enoyl-[acyl-carrier protein] reductase I: KWG56_17080.
5) Butyryl-[acp] + Malonyl-[acyl-carrier protein] <=> 3-Oxohexanoyl-[acp]. Butyryl-[acp] + Malonyl-[acyl-carrier protein] <=> 3-Oxohexanoyl-[acp] + CO2 + Acyl-carrier protein (R04952, EC 2.3.1.179, 2.3.1.41). Catalysed by 3-oxoacyl-[acyl-carrier-protein] synthase I: fabB; 3-oxoacyl-[acyl-carrier-protein] synthase II: fabF.
6) 3-Oxohexanoyl-[acp] <=> (3R)-3-Hydroxyhexanoyl-[acyl-carrier protein]. (3R)-3-Hydroxyhexanoyl-[acyl-carrier protein] + NADP+ <=> 3-Oxohexanoyl-[acp] + NADPH + H+ (R04953, EC 1.1.1.100). Catalysed by 3-oxoacyl-[acyl-carrier protein] reductase: fabG, KWG56_09905, KWG56_10935, KWG56_15285, KWG56_16510.
7) (3R)-3-Hydroxyhexanoyl-[acyl-carrier protein] <=> trans-Hex-2-enoyl-[acp]. (3R)-3-Hydroxyhexanoyl-[acyl-carrier protein] <=> trans-Hex-2-enoyl-[acp] + H2O (R04954, EC 4.2.1.59). Catalysed by 3-hydroxyacyl-[acyl-carrier protein] dehydratase / trans-2-decenoyl-[acyl-carrier protein] isomerase: fabA; 3-hydroxyacyl-[acyl-carrier-protein] dehydratase: fabZ.
8) trans-Hex-2-enoyl-[acp] <=> Hexanoyl-[acp]. Hexanoyl-[acp] + NAD+ <=> trans-Hex-2-enoyl-[acp] + NADH + H+ (R04955, EC 1.3.1.9). Catalysed by enoyl-[acyl-carrier protein] reductase I: KWG56_17080. Alternatively: Hexanoyl-[acp] + NADP+ <=> trans-Hex-2-enoyl-[acp] + NADPH + H+ (R04956, EC 1.3.1.10). Catalysed by enoyl-[acyl-carrier protein] reductase I: KWG56_17080.
9) Hexanoyl-[acp] + Malonyl-[acyl-carrier protein] <=> 3-Oxooctanoyl-[acp]. Hexanoyl-[acp] + Malonyl-[acyl-carrier protein] <=> 3-Oxooctanoyl-[acp] + CO2 + Acyl-carrier protein (R04957, EC 2.3.1.179, 2.3.1.41). Catalysed by 3-oxoacyl-[acyl-carrier-protein] synthase I: fabB; 3-oxoacyl-[acyl-carrier-protein] synthase II: fabF.
10) 3-Oxooctanoyl-[acp] <=> (3R)-3-Hydroxyoctanoyl-[acyl-carrier protein]. (3R)-3-Hydroxyoctanoyl-[acyl-carrier protein] + NADP+ <=> 3-Oxooctanoyl-[acp] + NADPH + H+ (R04536, EC 1.1.1.100). Catalysed by 3-oxoacyl-[acyl-carrier protein] reductase: fabG, KWG56_09905, KWG56_10935, KWG56_15285, KWG56_16510.
11) (3R)-3-Hydroxyoctanoyl-[acyl-carrier protein] <=> trans-Oct-2-enoyl-[acp]. (3R)-3-Hydroxyoctanoyl-[acyl-carrier protein] <=> trans-Oct-2-enoyl-[acp] + H2O (R04537, EC 4.2.1.59). Catalysed by 3-hydroxyacyl-[acyl-carrier protein] dehydratase / trans-2-decenoyl-[acyl-carrier protein] isomerase: fabA; 3-hydroxyacyl-[acyl-carrier-protein] dehydratase: fabZ.
12) trans-Oct-2-enoyl-[acp] <=> Octanoyl-[acp]. Octanoyl-[acp] + NAD+ <=> trans-Oct-2-enoyl-[acp] + NADH + H+ (R04958, EC 1.3.1.9). Catalysed by enoyl-[acyl-carrier protein] reductase I: KWG56_17080. Alternatively: Octanoyl-[acp] + NADP+ <=> trans-Oct-2-enoyl-[acp] + NADPH + H+ (R04959, EC 1.3.1.10). Catalysed by enoyl-[acyl-carrier protein] reductase I: KWG56_17080.
13) Octanoyl-[acp] + Malonyl-[acyl-carrier protein] <=> 3-Oxodecanoyl-[acp]. Octanoyl-[acp] + Malonyl-[acyl-carrier protein] <=> 3-Oxodecanoyl-[acp] + CO2 + Acyl-carrier protein (R04960, EC 2.3.1.179, 2.3.1.41). Catalysed by 3-oxoacyl-[acyl-carrier-protein] synthase I: fabB; 3-oxoacyl-[acyl-carrier-protein] synthase II: fabF.
14) 3-Oxodecanoyl-[acp] <=> (3R)-3-Hydroxydecanoyl-[acyl-carrier protein]. (3R)-3-Hydroxydecanoyl-[acyl-carrier protein] + NADP+ <=> 3-Oxodecanoyl-[acp] + NADPH (R04534, EC 1.1.1.100). Catalysed by 3-oxoacyl-[acyl-carrier protein] reductase: fabG, KWG56_09905, KWG56_10935, KWG56_15285, KWG56_16510.
15) (3R)-3-Hydroxydecanoyl-[acyl-carrier protein] <=> trans-Dec-2-enoyl-[acp]. (3R)-3-Hydroxydecanoyl-[acyl-carrier protein] <=> trans-Dec-2-enoyl-[acp] + H2O (R04535, EC 4.2.1.59). Catalysed by 3-hydroxyacyl-[acyl-carrier protein] dehydratase / trans-2-decenoyl-[acyl-carrier protein] isomerase: fabA; 3-hydroxyacyl-[acyl-carrier-protein] dehydratase: fabZ.
16) trans-Dec-2-enoyl-[acp] <=> Decanoyl-[acp]. Decanoyl-[acp] + NAD+ <=> trans-Dec-2-enoyl-[acp] + NADH + H+ (R04961, EC 1.3.1.9). Catalysed by enoyl-[acyl-carrier protein] reductase I: KWG56_17080. Alternatively: Decanoyl-[acp] + NADP+ <=> trans-Dec-2-enoyl-[acp] + NADPH + H+ (R04962, EC 1.3.1.10). Catalysed by enoyl-[acyl-carrier protein] reductase I: KWG56_17080.
17) Decanoyl-[acp] + Malonyl-[acyl-carrier protein] <=> 3-Oxododecanoyl-[acp]. Decanoyl-[acp] + Malonyl-[acyl-carrier protein] <=> 3-Oxododecanoyl-[acp] + CO2 + Acyl-carrier protein (R04963, EC 2.3.1.179, 2.3.1.41). Catalysed by 3-oxoacyl-[acyl-carrier-protein] synthase I: fabB; 3-oxoacyl-[acyl-carrier-protein] synthase II: fabF.
18) 3-Oxododecanoyl-[acp] <=> (3R)-3-Hydroxydodecanoyl-[acyl-carrier protein]. (3R)-3-Hydroxydodecanoyl-[acyl-carrier protein] + NADP+ <=> 3-Oxododecanoyl-[acp] + NADPH + H+ (R04964, EC 1.1.1.100). Catalysed by 3-oxoacyl-[acyl-carrier protein] reductase: fabG, KWG56_09905, KWG56_10935, KWG56_15285, KWG56_16510.
19) (3R)-3-Hydroxydodecanoyl-[acyl-carrier protein] <=> trans-Dodec-2-enoyl-[acp]. (3R)-3-Hydroxydodecanoyl-[acyl-carrier protein] <=> trans-Dodec-2-enoyl-[acp] + H2O (R04965, EC 4.2.1.59). Catalysed by 3-hydroxyacyl-[acyl-carrier protein] dehydratase / trans-2-decenoyl-[acyl-carrier protein] isomerase: fabA; 3-hydroxyacyl-[acyl-carrier-protein] dehydratase: fabZ.
20) trans-Dodec-2-enoyl-[acp] <=> Dodecanoyl-[acyl-carrier protein]. Dodecanoyl-[acyl-carrier protein] + NAD+ <=> trans-Dodec-2-enoyl-[acp] + NADH + H+ (R04724, EC 1.3.1.9). Catalysed by enoyl-[acyl-carrier protein] reductase I: KWG56_17080. Alternatively: Dodecanoyl-[acyl-carrier protein] + NADP+ <=> trans-Dodec-2-enoyl-[acp] + NADPH + H+ (R04725, EC 1.3.1.10). Catalysed by enoyl-[acyl-carrier protein] reductase I: KWG56_17080.
21) Dodecanoyl-[acyl-carrier protein] + Malonyl-[acyl-carrier protein] <=> 3-Oxotetradecanoyl-[acp]. Dodecanoyl-[acyl-carrier protein] + Malonyl-[acyl-carrier protein] <=> 3-Oxotetradecanoyl-[acp] + CO2 + Acyl-carrier protein (R04726, EC 2.3.1.179, 2.3.1.41). Catalysed by 3-oxoacyl-[acyl-carrier-protein] synthase I: fabB; 3-oxoacyl-[acyl-carrier-protein] synthase II: fabF.
22) 3-Oxotetradecanoyl-[acp] <=> (3R)-3-Hydroxytetradecanoyl-[acyl-carrier protein]. (3R)-3-Hydroxytetradecanoyl-[acyl-carrier protein] + NADP+ <=> 3-Oxotetradecanoyl-[acp] + NADPH + H+ (R04566, EC 1.1.1.100). Catalysed by 3-oxoacyl-[acyl-carrier protein] reductase: fabG, KWG56_09905, KWG56_10935, KWG56_15285, KWG56_16510.
23) (3R)-3-Hydroxytetradecanoyl-[acyl-carrier protein] <=> trans-Tetradec-2-enoyl-[acp]. (3R)-3-Hydroxytetradecanoyl-[acyl-carrier protein] <=> trans-Tetradec-2-enoyl-[acp] + H2O (R04568, EC 4.2.1.59). Catalysed by 3-hydroxyacyl-[acyl-carrier protein] dehydratase / trans-2-decenoyl-[acyl-carrier protein] isomerase: fabA; 3-hydroxyacyl-[acyl-carrier-protein] dehydratase: fabZ.
24) trans-Tetradec-2-enoyl-[acp] <=> Tetradecanoyl-[acp]. Tetradecanoyl-[acp] + NAD+ <=> trans-Tetradec-2-enoyl-[acp] + NADH + H+ (R04966, EC 1.3.1.9). Catalysed by enoyl-[acyl-carrier protein] reductase I: KWG56_17080. Alternatively: Tetradecanoyl-[acp] + NADP+ <=> trans-Tetradec-2-enoyl-[acp] + NADPH + H+ (R04967, EC 1.3.1.10). Catalysed by enoyl-[acyl-carrier protein] reductase I: KWG56_17080.
25) Tetradecanoyl-[acp] + Malonyl-[acyl-carrier protein] <=> 3-Oxohexadecanoyl-[acp]. Tetradecanoyl-[acp] + Malonyl-[acyl-carrier protein] <=> 3-Oxohexadecanoyl-[acp] + CO2 + Acyl-carrier protein (R04968, EC 2.3.1.179, 2.3.1.41). Catalysed by 3-oxoacyl-[acyl-carrier-protein] synthase I: fabB; 3-oxoacyl-[acyl-carrier-protein] synthase II: fabF.
26) 3-Oxohexadecanoyl-[acp] <=> (3R)-3-Hydroxypalmitoyl-[acyl-carrier protein]. (3R)-3-Hydroxypalmitoyl-[acyl-carrier protein] + NADP+ <=> 3-Oxohexadecanoyl-[acp] + NADPH + H+ (R04543, EC 1.1.1.100). Catalysed by 3-oxoacyl-[acyl-carrier protein] reductase: fabG, KWG56_09905, KWG56_10935, KWG56_15285, KWG56_16510.
27) (3R)-3-Hydroxypalmitoyl-[acyl-carrier protein] <=> trans-Hexadec-2-enoyl-[acp]. (3R)-3-Hydroxypalmitoyl-[acyl-carrier protein] <=> trans-Hexadec-2-enoyl-[acp] + H2O (R04544, EC 4.2.1.59). Catalysed by 3-hydroxyacyl-[acyl-carrier protein] dehydratase / trans-2-decenoyl-[acyl-carrier protein] isomerase: fabA; 3-hydroxyacyl-[acyl-carrier-protein] dehydratase: fabZ.
28) trans-Hexadec-2-enoyl-[acp] <=> Hexadecanoyl-[acp]. Hexadecanoyl-[acp] + NAD+ <=> trans-Hexadec-2-enoyl-[acp] + NADH + H+ (R04969, EC 1.3.1.9). Catalysed by enoyl-[acyl-carrier protein] reductase I: KWG56_17080. Alternatively: Hexadecanoyl-[acp] + NADP+ <=> trans-Hexadec-2-enoyl-[acp] + NADPH + H+ (R04970, EC 1.3.1.10). Catalysed by enoyl-[acyl-carrier protein] reductase I: KWG56_17080.

beta-Oxidation (module M00087, complete in this genome)
1) Palmitoyl-CoA <=> trans-Hexadec-2-enoyl-CoA. Palmitoyl-CoA + FAD <=> trans-Hexadec-2-enoyl-CoA + FADH2 (R01279, EC 1.3.8.7, 1.3.8.8, 1.3.99.-). Catalysed by acyl-CoA dehydrogenase: KWG56_04410, KWG56_07965; long-chain-acyl-CoA dehydrogenase: KWG56_11345; acyl-CoA dehydrogenase: KWG56_06495, KWG56_10940.
2) trans-Hexadec-2-enoyl-CoA <=> (S)-3-Hydroxyhexadecanoyl-CoA. (S)-3-Hydroxyhexadecanoyl-CoA <=> trans-Hexadec-2-enoyl-CoA + H2O (R04738, EC 4.2.1.17). Catalysed by 3-hydroxyacyl-CoA dehydrogenase / enoyl-CoA hydratase / 3-hydroxybutyryl-CoA epimerase: KWG56_13125.
3) (S)-3-Hydroxyhexadecanoyl-CoA <=> 3-Oxopalmitoyl-CoA. (S)-3-Hydroxyhexadecanoyl-CoA + NAD+ <=> 3-Oxopalmitoyl-CoA + NADH + H+ (R04737, EC 1.1.1.35). Catalysed by 3-hydroxyacyl-CoA dehydrogenase / enoyl-CoA hydratase / 3-hydroxybutyryl-CoA epimerase: KWG56_13125.
4) 3-Oxopalmitoyl-CoA <=> Tetradecanoyl-CoA + Acetyl-CoA. Tetradecanoyl-CoA + Acetyl-CoA <=> CoA + 3-Oxopalmitoyl-CoA (R03991, EC 2.3.1.16). Catalysed by acetyl-CoA acyltransferase: KWG56_17335.
5) Tetradecanoyl-CoA <=> trans-Tetradec-2-enoyl-CoA. Tetradecanoyl-CoA + FAD <=> trans-Tetradec-2-enoyl-CoA + FADH2 (R03990, EC 1.3.8.7, 1.3.8.8, 1.3.99.-). Catalysed by acyl-CoA dehydrogenase: KWG56_04410, KWG56_07965; long-chain-acyl-CoA dehydrogenase: KWG56_11345; acyl-CoA dehydrogenase: KWG56_06495, KWG56_10940.
6) trans-Tetradec-2-enoyl-CoA <=> (S)-3-Hydroxytetradecanoyl-CoA. (S)-3-Hydroxytetradecanoyl-CoA <=> trans-Tetradec-2-enoyl-CoA + H2O (R04740, EC 4.2.1.17). Catalysed by 3-hydroxyacyl-CoA dehydrogenase / enoyl-CoA hydratase / 3-hydroxybutyryl-CoA epimerase: KWG56_13125.
7) (S)-3-Hydroxytetradecanoyl-CoA <=> 3-Oxotetradecanoyl-CoA. (S)-3-Hydroxytetradecanoyl-CoA + NAD+ <=> 3-Oxotetradecanoyl-CoA + NADH (R04739, EC 1.1.1.35). Catalysed by 3-hydroxyacyl-CoA dehydrogenase / enoyl-CoA hydratase / 3-hydroxybutyryl-CoA epimerase: KWG56_13125.
8) 3-Oxotetradecanoyl-CoA <=> Lauroyl-CoA + Acetyl-CoA. Lauroyl-CoA + Acetyl-CoA <=> CoA + 3-Oxotetradecanoyl-CoA (R03858, EC 2.3.1.16). Catalysed by acetyl-CoA acyltransferase: KWG56_17335.
9) Lauroyl-CoA <=> 2-trans-Dodecenoyl-CoA. Lauroyl-CoA + FAD <=> 2-trans-Dodecenoyl-CoA + FADH2 (R03857, EC 1.3.8.7, 1.3.8.8, 1.3.99.-). Catalysed by acyl-CoA dehydrogenase: KWG56_04410, KWG56_07965; long-chain-acyl-CoA dehydrogenase: KWG56_11345; acyl-CoA dehydrogenase: KWG56_06495, KWG56_10940.
10) 2-trans-Dodecenoyl-CoA <=> (S)-3-Hydroxydodecanoyl-CoA. (S)-3-Hydroxydodecanoyl-CoA <=> 2-trans-Dodecenoyl-CoA + H2O (R04170, EC 4.2.1.17). Catalysed by 3-hydroxyacyl-CoA dehydrogenase / enoyl-CoA hydratase / 3-hydroxybutyryl-CoA epimerase: KWG56_13125.
11) (S)-3-Hydroxydodecanoyl-CoA <=> 3-Oxododecanoyl-CoA. (S)-3-Hydroxydodecanoyl-CoA + NAD+ <=> 3-Oxododecanoyl-CoA + NADH + H+ (R04741, EC 1.1.1.35). Catalysed by 3-hydroxyacyl-CoA dehydrogenase / enoyl-CoA hydratase / 3-hydroxybutyryl-CoA epimerase: KWG56_13125.
12) 3-Oxododecanoyl-CoA <=> Decanoyl-CoA + Acetyl-CoA. Decanoyl-CoA + Acetyl-CoA <=> CoA + 3-Oxododecanoyl-CoA (R04742, EC 2.3.1.16). Catalysed by acetyl-CoA acyltransferase: KWG56_17335.
13) Decanoyl-CoA <=> trans-Dec-2-enoyl-CoA. Decanoyl-CoA + FAD <=> trans-Dec-2-enoyl-CoA + FADH2 (R04754, EC 1.3.8.7, 1.3.8.8, 1.3.99.-). Catalysed by acyl-CoA dehydrogenase: KWG56_04410, KWG56_07965; long-chain-acyl-CoA dehydrogenase: KWG56_11345; acyl-CoA dehydrogenase: KWG56_06495, KWG56_10940.
14) trans-Dec-2-enoyl-CoA <=> (S)-Hydroxydecanoyl-CoA. (S)-Hydroxydecanoyl-CoA <=> trans-Dec-2-enoyl-CoA + H2O (R04744, EC 4.2.1.17). Catalysed by 3-hydroxyacyl-CoA dehydrogenase / enoyl-CoA hydratase / 3-hydroxybutyryl-CoA epimerase: KWG56_13125.
15) (S)-Hydroxydecanoyl-CoA <=> 3-Oxodecanoyl-CoA. Reaction R04743. No gene is listed for this step.
16) 3-Oxodecanoyl-CoA <=> Octanoyl-CoA + Acetyl-CoA. Octanoyl-CoA + Acetyl-CoA <=> CoA + 3-Oxodecanoyl-CoA (R03778, EC 2.3.1.16). Catalysed by acetyl-CoA acyltransferase: KWG56_17335.
17) Octanoyl-CoA <=> trans-Oct-2-enoyl-CoA. Octanoyl-CoA + FAD <=> trans-Oct-2-enoyl-CoA + FADH2 (R03777, EC 1.3.8.7, 1.3.8.8, 1.3.99.-). Catalysed by acyl-CoA dehydrogenase: KWG56_04410, KWG56_07965; long-chain-acyl-CoA dehydrogenase: KWG56_11345; acyl-CoA dehydrogenase: KWG56_06495, KWG56_10940.
18) trans-Oct-2-enoyl-CoA <=> (S)-3-Hydroxyoctanoyl-CoA. (S)-3-Hydroxyoctanoyl-CoA <=> trans-Oct-2-enoyl-CoA + H2O (R04746, EC 4.2.1.17). Catalysed by 3-hydroxyacyl-CoA dehydrogenase / enoyl-CoA hydratase / 3-hydroxybutyryl-CoA epimerase: KWG56_13125.
19) (S)-3-Hydroxyoctanoyl-CoA <=> 3-Oxooctanoyl-CoA. (S)-3-Hydroxyoctanoyl-CoA + NAD+ <=> 3-Oxooctanoyl-CoA + NADH + H+ (R04745, EC 1.1.1.35). Catalysed by 3-hydroxyacyl-CoA dehydrogenase / enoyl-CoA hydratase / 3-hydroxybutyryl-CoA epimerase: KWG56_13125.
20) 3-Oxooctanoyl-CoA <=> Hexanoyl-CoA + Acetyl-CoA. Hexanoyl-CoA + Acetyl-CoA <=> CoA + 3-Oxooctanoyl-CoA (R04747, EC 2.3.1.16). Catalysed by acetyl-CoA acyltransferase: KWG56_17335.
21) Hexanoyl-CoA <=> trans-Hex-2-enoyl-CoA. Hexanoyl-CoA + FAD <=> trans-Hex-2-enoyl-CoA + FADH2 (R04751, EC 1.3.8.7, 1.3.8.8, 1.3.99.-). Catalysed by acyl-CoA dehydrogenase: KWG56_04410, KWG56_07965; long-chain-acyl-CoA dehydrogenase: KWG56_11345; acyl-CoA dehydrogenase: KWG56_06495, KWG56_10940.
22) trans-Hex-2-enoyl-CoA <=> (S)-Hydroxyhexanoyl-CoA. (S)-Hydroxyhexanoyl-CoA <=> trans-Hex-2-enoyl-CoA + H2O (R04749, EC 4.2.1.17). Catalysed by 3-hydroxyacyl-CoA dehydrogenase / enoyl-CoA hydratase / 3-hydroxybutyryl-CoA epimerase: KWG56_13125.
23) (S)-Hydroxyhexanoyl-CoA <=> 3-Oxohexanoyl-CoA. (S)-Hydroxyhexanoyl-CoA + NAD+ <=> 3-Oxohexanoyl-CoA + NADH + H+ (R04748, EC 1.1.1.35). Catalysed by 3-hydroxyacyl-CoA dehydrogenase / enoyl-CoA hydratase / 3-hydroxybutyryl-CoA epimerase: KWG56_13125.
24) 3-Oxohexanoyl-CoA <=> Butanoyl-CoA + Acetyl-CoA. Acetyl-CoA + Butanoyl-CoA <=> CoA + 3-Oxohexanoyl-CoA (R01177, EC 2.3.1.16, 2.3.1.9). Catalysed by acetyl-CoA C-acetyltransferase: KWG56_10840, KWG56_10925, KWG56_13130, KWG56_14490, KWG56_17335.
25) Butanoyl-CoA <=> Crotonoyl-CoA. Butanoyl-CoA + FAD <=> FADH2 + Crotonoyl-CoA (R01175, EC 1.3.8.7, 1.3.99.-). Catalysed by acyl-CoA dehydrogenase: KWG56_04410, KWG56_07965; acyl-CoA dehydrogenase: KWG56_06495, KWG56_10940.
26) Crotonoyl-CoA <=> (S)-3-Hydroxybutanoyl-CoA. (S)-3-Hydroxybutanoyl-CoA <=> Crotonoyl-CoA + H2O (R03026, EC 4.2.1.17). Catalysed by 3-hydroxyacyl-CoA dehydrogenase / enoyl-CoA hydratase / 3-hydroxybutyryl-CoA epimerase: KWG56_13125.
27) (S)-3-Hydroxybutanoyl-CoA <=> Acetoacetyl-CoA. (S)-3-Hydroxybutanoyl-CoA + NAD+ <=> Acetoacetyl-CoA + NADH + H+ (R01975, EC 1.1.1.35). Catalysed by 3-hydroxyacyl-CoA dehydrogenase / enoyl-CoA hydratase / 3-hydroxybutyryl-CoA epimerase: KWG56_13125.
28) Acetoacetyl-CoA <=> Acetyl-CoA. 2 Acetyl-CoA <=> CoA + Acetoacetyl-CoA (R00238, EC 2.3.1.16, 2.3.1.9). Catalysed by acetyl-CoA C-acetyltransferase: KWG56_10840, KWG56_10925, KWG56_13130, KWG56_14490, KWG56_17335.

Citrate cycle (TCA cycle, Krebs cycle) (module M00009, complete in this genome)
1) Acetyl-CoA + Oxaloacetate <=> Citrate. Citrate + CoA <=> Acetyl-CoA + H2O + Oxaloacetate (R00351, EC 2.3.3.1). Catalysed by citrate synthase: gltA (KWG56_04815), KWG56_12460.
2) Citrate <=> Isocitrate. Citrate <=> cis-Aconitate + H2O (R01325, EC 4.2.1.3). Catalysed by aconitate hydratase: acnA (KWG56_15975); aconitate hydratase 2 / 2-methylisocitrate dehydratase: acnB (KWG56_15995). Then: Isocitrate <=> cis-Aconitate + H2O (R01900, EC 4.2.1.3). Catalysed by aconitate hydratase: acnA; aconitate hydratase 2 / 2-methylisocitrate dehydratase: acnB. Alternatively: Citrate <=> Isocitrate (R01324, EC 4.2.1.3). Catalysed by aconitate hydratase: acnA; aconitate hydratase 2 / 2-methylisocitrate dehydratase: acnB.
3) Isocitrate <=> 2-Oxoglutarate. Isocitrate + NADP+ <=> Oxalosuccinate + NADPH + H+ (R01899, EC 1.1.1.42). Catalysed by isocitrate dehydrogenase: KWG56_17640. Then: Oxalosuccinate <=> 2-Oxoglutarate + CO2 (R00268, EC 1.1.1.42). Catalysed by isocitrate dehydrogenase: KWG56_17640. Alternatively: Isocitrate + NADP+ <=> 2-Oxoglutarate + CO2 + NADPH + H+ (R00267, EC 1.1.1.42). Catalysed by isocitrate dehydrogenase: KWG56_17640.
4) 2-Oxoglutarate + Enzyme N6-(lipoyl)lysine => [Dihydrolipoyllysine-residue succinyltransferase] S-succinyldihydrolipoyllysine. 2-Oxoglutarate + Thiamin diphosphate <=> 3-Carboxy-1-hydroxypropyl-ThPP + CO2 (R00621, EC 1.2.4.2). Catalysed by 2-oxoglutarate dehydrogenase E1 component: KWG56_16800. Then: 3-Carboxy-1-hydroxypropyl-ThPP + Enzyme N6-(lipoyl)lysine <=> [Dihydrolipoyllysine-residue succinyltransferase] S-succinyldihydrolipoyllysine + Thiamin diphosphate (R03316, EC 1.2.4.2). Catalysed by 2-oxoglutarate dehydrogenase E1 component: KWG56_16800. Alternatively: 2-Oxoglutarate + Enzyme N6-(lipoyl)lysine <=> [Dihydrolipoyllysine-residue succinyltransferase] S-succinyldihydrolipoyllysine + CO2 (R01700, EC 1.2.4.2). Catalysed by 2-oxoglutarate dehydrogenase E1 component: KWG56_16800.
5) [Dihydrolipoyllysine-residue succinyltransferase] S-succinyldihydrolipoyllysine => Succinyl-CoA + Enzyme N6-(dihydrolipoyl)lysine. Succinyl-CoA + Enzyme N6-(dihydrolipoyl)lysine <=> CoA + [Dihydrolipoyllysine-residue succinyltransferase] S-succinyldihydrolipoyllysine (R02570, EC 2.3.1.61). Catalysed by 2-oxoglutarate dehydrogenase E2 component (dihydrolipoamide succinyltransferase): odhB (KWG56_16805).
6) Enzyme N6-(dihydrolipoyl)lysine <=> Enzyme N6-(lipoyl)lysine. Enzyme N6-(dihydrolipoyl)lysine + NAD+ <=> Enzyme N6-(lipoyl)lysine + NADH + H+ (R07618, EC 1.8.1.4). Catalysed by dihydrolipoyl dehydrogenase: lpdA (KWG56_06085), lpdA (KWG56_08525), lpdA (KWG56_14595), lpdA (KWG56_15230).
7) Succinyl-CoA <=> Succinate. ATP + Succinate + CoA <=> ADP + Orthophosphate + Succinyl-CoA (R00405, EC 6.2.1.5). Catalysed by succinyl-CoA synthetase alpha subunit: sucD (KWG56_16795); succinyl-CoA synthetase beta subunit: sucC (KWG56_16785). Alternatively: Succinyl-CoA + Acetate <=> Acetyl-CoA + Succinate (R10343, EC 2.8.3.18). Catalysed by succinyl-CoA:acetate CoA-transferase: KWG56_05320.
8) Succinate <=> Fumarate. Quinone + Succinate <=> Hydroquinone + Fumarate (R02164, EC 1.3.5.1). Catalysed by succinate dehydrogenase flavoprotein subunit: sdhA (KWG56_16105); succinate dehydrogenase iron-sulfur subunit: KWG56_16110; succinate dehydrogenase cytochrome b subunit: sdhC (KWG56_16095); succinate dehydrogenase membrane anchor subunit: sdhD (KWG56_16100).
9) Fumarate <=> (S)-Malate. (S)-Malate <=> Fumarate + H2O (R01082, EC 4.2.1.2). Catalysed by fumarate hydratase, class II: fumC (KWG56_06030).
10) (S)-Malate <=> Oxaloacetate. (S)-Malate + NAD+ <=> Oxaloacetate + NADH + H+ (R00342, EC 1.1.1.37). Catalysed by malate dehydrogenase: mdh (KWG56_16075).

Tetrahydrofolate biosynthesis, GTP => THF (module M00126, complete in this genome)
1) GTP <=> Formamidopyrimidine nucleoside triphosphate. GTP + H2O <=> Formamidopyrimidine nucleoside triphosphate (R00428, EC 3.5.4.16). Catalysed by GTP cyclohydrolase IA: folE (KWG56_09515), folE (KWG56_12775).
2) Formamidopyrimidine nucleoside triphosphate <=> 2,5-Diaminopyrimidine nucleoside triphosphate. Formamidopyrimidine nucleoside triphosphate + H2O <=> 2,5-Diaminopyrimidine nucleoside triphosphate + Formate (R05046, EC 3.5.4.16). Catalysed by GTP cyclohydrolase IA: folE.
3) 2,5-Diaminopyrimidine nucleoside triphosphate <=> 2,5-Diamino-6-(5'-triphosphoryl-3',4'-trihydroxy-2'-oxopentyl)-amino-4-oxopyrimidine (R05048, EC 3.5.4.16). Catalysed by GTP cyclohydrolase IA: folE.
4) 2,5-Diamino-6-(5'-triphosphoryl-3',4'-trihydroxy-2'-oxopentyl)-amino-4-oxopyrimidine <=> 7,8-Dihydroneopterin 3'-triphosphate. 7,8-Dihydroneopterin 3'-triphosphate + H2O <=> 2,5-Diamino-6-(5'-triphosphoryl-3',4'-trihydroxy-2'-oxopentyl)-amino-4-oxopyrimidine (R04639, EC 3.5.4.16). Catalysed by GTP cyclohydrolase IA: folE.
5) 7,8-Dihydroneopterin 3'-triphosphate <=> Dihydroneopterin phosphate. Reaction R04638. No gene is listed for this step.
6) Dihydroneopterin phosphate <=> 7,8-Dihydroneopterin. Reaction R04621. No gene is listed for this step.
Alternative to steps 5-6: 7,8-Dihydroneopterin 3'-triphosphate <=> 7,8-Dihydroneopterin. 7,8-Dihydroneopterin 3'-triphosphate + 3 H2O <=> 7,8-Dihydroneopterin + 3 Orthophosphate (R04620, EC 3.1.3.1). Catalysed by alkaline phosphatase D: KWG56_01450, KWG56_16600.
7) 7,8-Dihydroneopterin <=> 6-(Hydroxymethyl)-7,8-dihydropterin. 7,8-Dihydroneopterin <=> Glycolaldehyde + 6-(Hydroxymethyl)-7,8-dihydropterin (R03504, EC 4.1.2.25). Catalysed by 7,8-dihydroneopterin aldolase/epimerase/oxygenase: folB (KWG56_10085).
8) 6-(Hydroxymethyl)-7,8-dihydropterin <=> 6-Hydroxymethyl-7,8-dihydropterin diphosphate. ATP + 6-(Hydroxymethyl)-7,8-dihydropterin <=> AMP + 6-Hydroxymethyl-7,8-dihydropterin diphosphate (R03503, EC 2.7.6.3). Catalysed by 2-amino-4-hydroxy-6-hydroxymethyldihydropteridine diphosphokinase: folK (KWG56_05375).
9) From the product of step 7: 6-(Hydroxymethyl)-7,8-dihydropterin <=> Dihydropteroate. 6-(Hydroxymethyl)-7,8-dihydropterin + 4-Aminobenzoate <=> Dihydropteroate + H2O (R03066, EC 2.5.1.15). Catalysed by dihydropteroate synthase: folP (KWG56_17855); dihydropteroate synthase type 1: sul1 (KWG56_14235).
10) From the product of step 8: 6-Hydroxymethyl-7,8-dihydropterin diphosphate <=> Dihydropteroate. 6-Hydroxymethyl-7,8-dihydropterin diphosphate + 4-Aminobenzoate <=> Diphosphate + Dihydropteroate (R03067, EC 2.5.1.15). Catalysed by dihydropteroate synthase: folP; dihydropteroate synthase type 1: sul1.
11) Dihydropteroate <=> Dihydrofolate. ATP + Dihydropteroate + L-Glutamate <=> ADP + Orthophosphate + Dihydrofolate (R02237, EC 6.3.2.12, 6.3.2.17). Catalysed by dihydrofolate synthase / folylpolyglutamate synthase: KWG56_12400.
12) Dihydrofolate <=> Tetrahydrofolate. Tetrahydrofolate + NAD+ <=> Dihydrofolate + NADH + H+ (R00936, EC 1.5.1.3). Catalysed by dihydrofolate reductase: KWG56_05990. Alternatively: Tetrahydrofolate + NADP+ <=> Dihydrofolate + NADPH + H+ (R00939, EC 1.5.1.3). Catalysed by dihydrofolate reductase: KWG56_05990.

De novo purine biosynthesis, PRPP + glutamine => IMP (module M00048, complete in this genome)
1) 5-Phospho-alpha-D-ribose 1-diphosphate + L-Glutamine <=> 5-Phosphoribosylamine. 5-Phosphoribosylamine + Diphosphate + L-Glutamate <=> L-Glutamine + 5-Phospho-alpha-D-ribose 1-diphosphate + H2O (R01072, EC 2.4.2.14). Catalysed by amidophosphoribosyltransferase: purF (KWG56_07625).
2) 5-Phosphoribosylamine <=> 5'-Phosphoribosylglycinamide. ATP + 5-Phosphoribosylamine + Glycine <=> ADP + Orthophosphate + 5'-Phosphoribosylglycinamide (R04144, EC 6.3.4.13). Catalysed by phosphoribosylamine---glycine ligase: purD (KWG56_09635).
3) 5'-Phosphoribosylglycinamide <=> 5'-Phosphoribosyl-N-formylglycinamide. 10-Formyltetrahydrofolate + 5'-Phosphoribosylglycinamide <=> Tetrahydrofolate + 5'-Phosphoribosyl-N-formylglycinamide (R04325, EC 2.1.2.2). Catalysed by phosphoribosylglycinamide formyltransferase 1: purN (KWG56_03485). Alternatively: Formate + ATP + 5'-Phosphoribosylglycinamide <=> ADP + Orthophosphate + 5'-Phosphoribosyl-N-formylglycinamide (R06974, EC 6.3.1.21). Catalysed by phosphoribosylglycinamide formyltransferase 2: purT (KWG56_00280).
4) 5'-Phosphoribosyl-N-formylglycinamide <=> 2-(Formamido)-N1-(5'-phosphoribosyl)acetamidine. ATP + 5'-Phosphoribosyl-N-formylglycinamide + L-Glutamine + H2O <=> ADP + Orthophosphate + 2-(Formamido)-N1-(5'-phosphoribosyl)acetamidine + L-Glutamate (R04463, EC 6.3.5.3). Catalysed by phosphoribosylformylglycinamidine synthase subunit PurS: purS (KWG56_00390); phosphoribosylformylglycinamidine synthase subunit PurQ / glutaminase: purQ (KWG56_00370); phosphoribosylformylglycinamidine synthase subunit PurL: purL (KWG56_00340).
5) 2-(Formamido)-N1-(5'-phosphoribosyl)acetamidine <=> Aminoimidazole ribotide. ATP + 2-(Formamido)-N1-(5'-phosphoribosyl)acetamidine <=> ADP + Orthophosphate + Aminoimidazole ribotide (R04208, EC 6.3.3.1). Catalysed by phosphoribosylformylglycinamidine cyclo-ligase: purM (KWG56_03490).
6) Aminoimidazole ribotide <=> 5-Carboxyamino-1-(5-phospho-D-ribosyl)imidazole. ATP + Aminoimidazole ribotide + HCO3- <=> ADP + Orthophosphate + 5-Carboxyamino-1-(5-phospho-D-ribosyl)imidazole (R07404, EC 6.3.4.18). Catalysed by 5-(carboxyamino)imidazole ribonucleotide synthase: KWG56_02260.
7) 5-Carboxyamino-1-(5-phospho-D-ribosyl)imidazole <=> 1-(5-Phospho-D-ribosyl)-5-amino-4-imidazolecarboxylate (R07405, EC 5.4.99.18). Catalysed by 5-(carboxyamino)imidazole ribonucleotide mutase: purE (KWG56_02255).
8) 1-(5-Phospho-D-ribosyl)-5-amino-4-imidazolecarboxylate <=> 1-(5'-Phosphoribosyl)-5-amino-4-(N-succinocarboxamide)-imidazole. ATP + 1-(5-Phospho-D-ribosyl)-5-amino-4-imidazolecarboxylate + L-Aspartate <=> ADP + Orthophosphate + 1-(5'-Phosphoribosyl)-5-amino-4-(N-succinocarboxamide)-imidazole (R04591, EC 6.3.2.6). Catalysed by phosphoribosylaminoimidazole-succinocarboxamide synthase: KWG56_00395.
9) 1-(5'-Phosphoribosyl)-5-amino-4-(N-succinocarboxamide)-imidazole <=> 1-(5'-Phosphoribosyl)-5-amino-4-imidazolecarboxamide. 1-(5'-Phosphoribosyl)-5-amino-4-(N-succinocarboxamide)-imidazole <=> Fumarate + 1-(5'-Phosphoribosyl)-5-amino-4-imidazolecarboxamide (R04559, EC 4.3.2.2). Catalysed by adenylosuccinate lyase: purB (KWG56_00420).
10) 1-(5'-Phosphoribosyl)-5-amino-4-imidazolecarboxamide <=> 1-(5'-Phosphoribosyl)-5-formamido-4-imidazolecarboxamide. 10-Formyltetrahydrofolate + 1-(5'-Phosphoribosyl)-5-amino-4-imidazolecarboxamide <=> Tetrahydrofolate + 1-(5'-Phosphoribosyl)-5-formamido-4-imidazolecarboxamide (R04560, EC 2.1.2.3). Catalysed by phosphoribosylaminoimidazolecarboxamide formyltransferase / IMP cyclohydrolase: purH (KWG56_14420).
11) 1-(5'-Phosphoribosyl)-5-formamido-4-imidazolecarboxamide <=> IMP. IMP + H2O <=> 1-(5'-Phosphoribosyl)-5-formamido-4-imidazolecarboxamide (R01127, EC 3.5.4.10). Catalysed by phosphoribosylaminoimidazolecarboxamide formyltransferase / IMP cyclohydrolase: purH.

Valine/isoleucine biosynthesis, pyruvate => valine / 2-oxobutanoate => isoleucine (module M00019, complete in this genome)
1) Pyruvate <=> (S)-2-Acetolactate. (S)-2-Acetolactate + CO2 <=> 2 Pyruvate (R00226, EC 2.2.1.6). Catalysed by acetolactate synthase I/II/III large subunit: ilvG (KWG56_10290); acetolactate synthase II small subunit: KWG56_10285.
2) (S)-2-Acetolactate <=> 3-Hydroxy-3-methyl-2-oxobutanoic acid (R05071, EC 1.1.1.86). Catalysed by ketol-acid reductoisomerase: ilvC (KWG56_05950), ilvC (KWG56_10295).
3) 3-Hydroxy-3-methyl-2-oxobutanoic acid => (R)-2,3-Dihydroxy-3-methylbutanoate. (R)-2,3-Dihydroxy-3-methylbutanoate + NADP+ <=> 3-Hydroxy-3-methyl-2-oxobutanoic acid + NADPH + H+ (R04440, EC 1.1.1.86). Catalysed by ketol-acid reductoisomerase: ilvC.
Alternative to steps 2-3: (S)-2-Acetolactate => (R)-2,3-Dihydroxy-3-methylbutanoate. (R)-2,3-Dihydroxy-3-methylbutanoate + NADP+ <=> (S)-2-Acetolactate + NADPH + H+ (R04439, EC 1.1.1.86). Catalysed by ketol-acid reductoisomerase: ilvC.
4) (R)-2,3-Dihydroxy-3-methylbutanoate <=> 3-Methyl-2-oxobutanoic acid. (R)-2,3-Dihydroxy-3-methylbutanoate <=> 3-Methyl-2-oxobutanoic acid + H2O (R04441, EC 4.2.1.9). Catalysed by dihydroxy-acid dehydratase: KWG56_10300.
5) 3-Methyl-2-oxobutanoic acid <=> L-Valine. L-Valine + 2-Oxoglutarate <=> 3-Methyl-2-oxobutanoic acid + L-Glutamate (R01214, EC 2.6.1.42). Catalysed by branched-chain amino acid aminotransferase: KWG56_01070, KWG56_10280.
6) New starting compound: 2-Oxobutanoate <=> (S)-2-Aceto-2-hydroxybutanoate. Pyruvate + 2-Oxobutanoate <=> (S)-2-Aceto-2-hydroxybutanoate + CO2 (R08648, EC 2.2.1.6). Catalysed by acetolactate synthase I/II/III large subunit: ilvG; acetolactate synthase II small subunit: KWG56_10285.
7) (S)-2-Aceto-2-hydroxybutanoate <=> (R)-3-Hydroxy-3-methyl-2-oxopentanoate (R05069, EC 1.1.1.86). Catalysed by ketol-acid reductoisomerase: ilvC.
8) (R)-3-Hydroxy-3-methyl-2-oxopentanoate => (R)-2,3-Dihydroxy-3-methylpentanoate. (R)-2,3-Dihydroxy-3-methylpentanoate + NADP+ <=> (R)-3-Hydroxy-3-methyl-2-oxopentanoate + NADPH + H+ (R05068, EC 1.1.1.86). Catalysed by ketol-acid reductoisomerase: ilvC.
9) (R)-2,3-Dihydroxy-3-methylpentanoate <=> (S)-3-Methyl-2-oxopentanoic acid. (R)-2,3-Dihydroxy-3-methylpentanoate <=> (S)-3-Methyl-2-oxopentanoic acid + H2O (R05070, EC 4.2.1.9). Catalysed by dihydroxy-acid dehydratase: KWG56_10300.
10) (S)-3-Methyl-2-oxopentanoic acid <=> L-Isoleucine. L-Isoleucine + 2-Oxoglutarate <=> (S)-3-Methyl-2-oxopentanoic acid + L-Glutamate (R02199, EC 2.6.1.42). Catalysed by branched-chain amino acid aminotransferase: KWG56_01070, KWG56_10280.
